A KEGG organism pathway
Organism: Chlamydia trachomatis L2b/Ams3 (Prokaryotes > Bacteria > Chlamydiota > Chlamydia)
Projected from a reference pathway through KEGG orthologs, so not all of it need apply to this organism.
Only part of this genome's gene assignments is listed here.

Reaction sequence 1:
(1) Pyruvate + Thiamin diphosphate => 2-(alpha-Hydroxyethyl)thiamine diphosphate. Pyruvate + Thiamin diphosphate <=> 2-(alpha-Hydroxyethyl)thiamine diphosphate + CO2 (R00014, EC 1.2.4.1). Catalysed by pyruvate dehydrogenase E1 component subunit alpha: L2BAMS3_00250; pyruvate dehydrogenase E1 component subunit beta: L2BAMS3_00251.
(2) 2-(alpha-Hydroxyethyl)thiamine diphosphate + Enzyme N6-(lipoyl)lysine <=> [Dihydrolipoyllysine-residue acetyltransferase] S-acetyldihydrolipoyllysine + Thiamin diphosphate (R03270, EC 1.2.4.1). Catalysed by pyruvate dehydrogenase E1 component subunit alpha: L2BAMS3_00250; pyruvate dehydrogenase E1 component subunit beta: L2BAMS3_00251.
(3) [Dihydrolipoyllysine-residue acetyltransferase] S-acetyldihydrolipoyllysine <=> Acetyl-CoA + Enzyme N6-(dihydrolipoyl)lysine. Acetyl-CoA + Enzyme N6-(dihydrolipoyl)lysine <=> CoA + [Dihydrolipoyllysine-residue acetyltransferase] S-acetyldihydrolipoyllysine (R02569, EC 2.3.1.12). Catalysed by pyruvate dehydrogenase E2 component (dihydrolipoyllysine-residue acetyltransferase): L2BAMS3_00252.
- Alternative to steps 1-3: Pyruvate => Acetyl-CoA. Pyruvate + CoA + NAD+ <=> Acetyl-CoA + CO2 + NADH + H+ (R00209, EC 1.2.1.104). Catalysed by pyruvate dehydrogenase E1 component subunit alpha: L2BAMS3_00250; pyruvate dehydrogenase E1 component subunit beta: L2BAMS3_00251; dihydrolipoyl dehydrogenase: L2BAMS3_00584; pyruvate dehydrogenase E2 component (dihydrolipoyllysine-residue acetyltransferase): L2BAMS3_00252.
(4) Enzyme N6-(dihydrolipoyl)lysine <=> Enzyme N6-(lipoyl)lysine. Enzyme N6-(dihydrolipoyl)lysine + NAD+ <=> Enzyme N6-(lipoyl)lysine + NADH + H+ (R07618, EC 1.8.1.4). Catalysed by dihydrolipoyl dehydrogenase: L2BAMS3_00584.

Further reactions:
- Oxaloacetate <=> (S)-Malate. (S)-Malate + NAD+ <=> Oxaloacetate + NADH + H+ (R00342, EC 1.1.1.37). Catalysed by malate dehydrogenase: L2BAMS3_00389.
- Acetyl-CoA => Malonyl-CoA. ATP + Acetyl-CoA + HCO3- <=> ADP + Orthophosphate + Malonyl-CoA (R00742, EC 6.4.1.2). Catalysed by acetyl-CoA carboxylase, biotin carboxylase subunit: L2BAMS3_00126; acetyl-CoA carboxylase biotin carboxyl carrier protein: L2BAMS3_00125.

Name of this pathway: Pyruvate metabolism - Chlamydia trachomatis L2b/Ams3
KEGG pathway ctlm00620
Class: Metabolism > Carbohydrate metabolism

Modules complete in this genome:
- Pyruvate oxidation, pyruvate => acetyl-CoA (M00307)
